Glyoxylate and dicarboxylate metabolism in Saccharomyces cerevisiae S288C
Subsystem of The Consensus Genome-Scale Metabolic Model of Yeast (hongzhonglu/digital_cell_course), a genome-scale metabolic model of Saccharomyces cerevisiae S288C. It holds 8 reactions and 4 genes.

- 2 hydrogen peroxide → 2 H2O + oxygen in the cytoplasm. catalase (EC 1.11.1.6), encoded by CTT1. PMID 3536508. KEGG ID curated (PR #220)
- isocitrate → glyoxylate + succinate in the cytoplasm. isocitrate lyase (EC 4.1.3.1, 4.1.3.30), encoded by ICL1.
- NAD + glycolate ⇌ glyoxylate + H+ + NADH in the cytoplasm. Glycolate:NAD+ oxidoreductase (EC 1.1.1.26), encoded by GOR1. added after new annotation (PR #142)
- 3-oxalomalate(3-) ⇌ glyoxylate + oxaloacetate in the cytoplasm. 3-oxalomalate glyoxylate-lyase (oxaloacetate-forming) (EC 4.1.3.13), no gene assigned. added after the Biolog update (PR #149); rhea:22032;3-oxalomalate(3-)_C Source
- CoA + H+ + 2-hydroxyglutarate ⇌ glyoxylate + H2O + propionyl-CoA in the cytoplasm. seed:rxn00681, no gene assigned. metabolites observed in metabolomics data (PR #156) | model.S(400,3932) curated (PR #222) | model.S(601,3932) curated (PR #222) | model.S(610,3932) curated (PR #222)
- glyoxylate + H2O + propionyl-CoA → CoA + H+ + (2R,3S)-3-methylmalate in the cytoplasm. malate/beta-methylmalate synthase (EC 2.3.3.-), no gene assigned. metabolites observed in metabolomics data (PR #156)
- ATP + CoA + Oxalate ⇌ AMP + diphosphate + Oxalyl-CoA in the peroxisome. oxalate:CoA ligase (AMP-forming) (EC 6.-.-.-), encoded by PCS60. added after new annotation (PR #142)
- H2O + 2-phosphoglycolate → phosphate + glycolate in the cytoplasm. 2-phosphoglycolate phosphohydrolase (EC 3.1.3.18), no gene assigned. added after the Biolog update (PR #149); rhea:14369;2-phosphoglycolate_P Source